One subsystem of GCF_001425355 (apachecolab/GEM-Generation-Pipeline), a genome-scale metabolic model of an organism or community that the file does not name: 106 reactions and 63 genes.
The model file names no subsystems; reactions are grouped by the subsystem or pathway that their identifiers have in BiGG, VMH, KEGG or MetaCyc, so a group may be only a fragment of its pathway.

- AMP + ATP <=> 2 ADP in the cytosol. Adenylate kinase (EC 2.7.4.3), encoded by WP_055982930.1. Rhea 12973, 12974; KEGG R00127; MetaNetX MNXR95450.
- AMP + GTP <=> ADP + GDP in the cytosol. Adentylate kinase (GTP) (EC 2.7.4.10, 2.7.4.4), encoded by WP_055982930.1 or WP_055984168.1. Rhea 29863, 29864; MetaNetX MNXR95452.
- ATP => CAMP + Diphosphate in the cytosol. Adenylate cyclase (EC 4.6.1.1), encoded by WP_055982803.1 or WP_157844698.1. Rhea 15389, 15390; KEGG R00089; MetaNetX MNXR95444.
- CAMP + H2O => AMP + H+ in the cytosol. 3',5'-cyclic-nucleotide phosphodiesterase (EC 3.1.4.17, 3.1.4.53), encoded by WP_055984733.1. Rhea 25277, 25278; KEGG R00191; MetaNetX MNXR95886.
- ADPribose + H2O => AMP + 2 H+ + Alpha-D-Ribose 5-phosphate in the cytosol. ADPribose diphosphatase (EC 3.6.1.13), encoded by WP_055980703.1 or WP_055987736.1. MetaNetX MNXR95480.
- 2 ATP + H+ => P1,P4-Bis(5'-adenosyl) tetraphosphate + Diphosphate in the cytosol. Ap4A synthetase (EC 2.7.7), encoded by WP_055981528.1 or WP_055988507.1. Rhea 34935, 34936; MetaNetX MNXR95858.
- P1,P4-Bis(5'-adenosyl) tetraphosphate + H2O => 2 ADP + 2 H+ in the cytosol. Ap4A hydrolase (EC 3.6.1.41), no gene assigned. Rhea 24252, 24253; KEGG R00125; MetaNetX MNXR95856.
- ATP + H2O + H+ => ITP + Ammonium in the cytosol. ATP amine hydrolysis (spontaneous) (EC 3.5.4.17, 3.5.4.18), spontaneous (no gene). Rhea 13037, 13038; KEGG R00088; MetaNetX MNXR96130.
- AMP + ITP <=> ADP + IDP in the cytosol. Adentylate kinase (ITP), encoded by WP_055982930.1. Rhea 29867, 29868; MetaNetX MNXR95453.
- H2O + ITP => H+ + IDP + Phosphate in the cytosol. Nucleoside-triphosphatase (ITP) (EC 3.6.1.5), encoded by WP_055978895.1. Rhea 28330, 28331; KEGG R00719; MetaNetX MNXR100892.
- H2O + ITP => H+ + IMP + Diphosphate in the cytosol. Nucleoside triphosphate pyrophosphorylase (itp) (EC 3.6.1.-, 3.6.1.8, 3.6.1.9), encoded by WP_055982260.1 or WP_185113798.1. Rhea 29399, 29400; KEGG R00720; MetaNetX MNXR102056.
- H2O + IMP => Inosine + Phosphate in the cytosol. 5'-nucleotidase (IMP) (EC 3.1.3.5, 3.1.3.99), encoded by WP_055982515.1 or WP_055985792.1. Rhea 27718, 27719; KEGG R01126; MetaNetX MNXR102030.
- Inosine + Phosphate <=> Hypoxanthine + Alpha-D-Ribose 1-phosphate in the cytosol. Purine-nucleoside phosphorylase (Inosine) (EC 2.4.2.1, 2.4.2.15), encoded by WP_055982434.1 or WP_055983882.1. Rhea 27646, 27647; KEGG R01863; MetaNetX MNXR103347.
- H2O + Hypoxanthine + NAD+ => H+ + NADH + Xanthine in the cytosol. Hypoxanthine dehydrogenase (EC 1.17.1.4), encoded by WP_055983091.1 or WP_055983095.1 or WP_055983100.1. Rhea 24670, 24671; KEGG R01768; MetaNetX MNXR100747.
- Phosphate + Xanthosine <=> Alpha-D-Ribose 1-phosphate + Xanthine in the cytosol. Purine-nucleoside phosphorylase (Xanthosine) (EC 2.4.2.-, 2.4.2.1), encoded by WP_055982434.1 or WP_055983882.1. Rhea 27638, 27639; KEGG R02297; MetaNetX MNXR103349.
- Adenosine + Phosphate <=> Adenine + Alpha-D-Ribose 1-phosphate in the cytosol. Purine-nucleoside phosphorylase (Adenosine) (EC 2.4.2.1), encoded by WP_055982434.1 or WP_055983882.1. Rhea 27642, 27643; KEGG R01561; MetaNetX MNXR103343.
- Adenine + H2O + H+ => Hypoxanthine + Ammonium in the cytosol. Adenine deaminase (EC 3.5.4.2), encoded by WP_055982888.1 or WP_055983143.1. Rhea 23688, 23689; KEGG R01244; MetaNetX MNXR95443.
- Hypoxanthine + 5-Phospho-alpha-D-ribose 1-diphosphate => IMP + Diphosphate in the cytosol. Hypoxanthine phosphoribosyltransferase (Hypoxanthine) (EC 2.4.2.8), encoded by WP_055982932.1. Rhea 17973, 17974; KEGG R01132; MetaNetX MNXR100752.
- Deoxyinosine + Phosphate <=> 2-Deoxy-D-ribose 1-phosphate + Hypoxanthine in the cytosol. Purine-nucleoside phosphorylase (Deoxyinosine) (EC 2.4.2.1, 2.4.2.4), encoded by WP_055982434.1 or WP_055983882.1. Rhea 27750, 27751; KEGG R02748; MetaNetX MNXR103348.
- Deoxyuridine + Phosphate <=> 2-Deoxy-D-ribose 1-phosphate + Uracil in the cytosol. Deoxyuridine phosphorylase (EC 2.4.2.1, 2.4.2.2, 2.4.2.3, 2.4.2.4), encoded by WP_055978769.1 or WP_055982434.1 or WP_055983882.1. Rhea 22824, 22825; KEGG R02484; MetaNetX MNXR97818.
- Deoxyadenosine + Phosphate <=> 2-Deoxy-D-ribose 1-phosphate + Adenine in the cytosol. Purine-nucleoside phosphorylase (Deoxyadenosine) (EC 2.4.2.1), encoded by WP_055982434.1 or WP_055983882.1. Rhea 27742, 27743; KEGG R02557; MetaNetX MNXR103344.
- Deoxyguanosine + Phosphate <=> 2-Deoxy-D-ribose 1-phosphate + Guanine in the cytosol. Purine-nucleoside phosphorylase (Deoxyguanosine) (EC 2.4.2.1, 2.4.2.4), encoded by WP_055982434.1 or WP_055983882.1. Rhea 27738, 27739; KEGG R01969; MetaNetX MNXR103346.
- Guanine + 5-Phospho-alpha-D-ribose 1-diphosphate => GMP + Diphosphate in the cytosol. Guanine phosphoribosyltransferase (EC 2.4.2.22, 2.4.2.7, 2.4.2.8), encoded by WP_055982932.1. Rhea 25424, 25425; KEGG R01229; MetaNetX MNXR100409.
- ATP + GMP <=> ADP + GDP in the cytosol. Guanylate kinase (GMP:ATP) (EC 2.7.4.8), encoded by WP_055984168.1. Rhea 20780, 20781; KEGG R00332; MetaNetX MNXR100144.
- GMP + H2O => Guanosine + Phosphate in the cytosol. 5'-nucleotidase (GMP) (EC 3.1.3.5), encoded by WP_055982513.1 or WP_055982515.1 or WP_055985792.1. Rhea 27714, 27715; KEGG R01227; MetaNetX MNXR100381.
- Guanosine + Phosphate <=> Guanine + Alpha-D-Ribose 1-phosphate in the cytosol. Purine-nucleoside phosphorylase (Guanosine) (EC 2.4.2.1, 2.4.2.15), encoded by WP_055982434.1 or WP_055983882.1. Rhea 13233, 13234; KEGG R02147; MetaNetX MNXR103345.
- Phosphate + Uridine <=> Alpha-D-Ribose 1-phosphate + Uracil in the cytosol. Pyrimidine-nucleoside phosphorylase (uracil) (EC 2.4.2.2, 2.4.2.3), encoded by WP_055978769.1. Rhea 24388, 24389; KEGG R01876; MetaNetX MNXR103377.
- 5-Phospho-alpha-D-ribose 1-diphosphate + Uracil => Diphosphate + UMP in the cytosol. Uracil phosphoribosyltransferase (EC 2.4.2.9), encoded by WP_055984339.1. Rhea 13017, 13018; KEGG R00966; MetaNetX MNXR105142.
- H2O + UMP => Phosphate + Uridine in the cytosol. 5'-nucleotidase (UMP) (EC 3.1.3.5), encoded by WP_055982513.1 or WP_055982515.1 or WP_055985792.1 or WP_055986577.1. Rhea 29359, 29360; KEGG R00963; MetaNetX MNXR102032.
- ATP + Uridine => ADP + H+ + UMP in the cytosol. Uridine kinase  ATPUridine (EC 2.7.1.213, 2.7.1.48), encoded by WP_055987285.1. Rhea 16825, 16826; KEGG R00964; MetaNetX MNXR105162.
- ATP + UMP <=> ADP + UDP in the cytosol. UMP kinase (EC 2.7.4.14, 2.7.4.22, 2.7.4.4), encoded by WP_055986949.1 or WP_055986954.1. Rhea 24400, 24401; KEGG R00158; MetaNetX MNXR105118.
- GTP + Uridine => GDP + H+ + UMP in the cytosol. Uridine kinase (GTP:Uridine) (EC 2.7.1.48), encoded by WP_055987285.1. Rhea 27650, 27651; KEGG R00968; MetaNetX MNXR105163.
- Adenine + 5-Phospho-alpha-D-ribose 1-diphosphate => AMP + Diphosphate in the cytosol. Adenine phosphoribosyltransferase (EC 2.4.2.7, 2.4.2.8), encoded by WP_055985479.1. Rhea 16609, 16610; KEGG R00190; MetaNetX MNXR95482.
- H2O + NAD+ + Xanthine => H+ + NADH + Urate in the cytosol. Xanthine dehydrogenase (EC 1.17.1.4), encoded by WP_055983091.1 or WP_055983100.1. Rhea 16669, 16670; KEGG R02103; MetaNetX MNXR105225.
- 5-Phospho-alpha-D-ribose 1-diphosphate + Xanthine => Diphosphate + Xanthosine 5'-phosphate in the cytosol. Xanthine phosphoribosyltransferase (EC 2.4.2.22, 2.4.2.8), no gene assigned. Rhea 10800, 10801; KEGG R02142; MetaNetX MNXR105243.
- H2O + Xanthosine 5'-phosphate => Phosphate + Xanthosine in the cytosol. 5'-nucleotidase (XMP) (EC 3.1.3.5), encoded by WP_055982513.1 or WP_055982515.1 or WP_055985792.1. Rhea 28530, 28531; KEGG R02719; MetaNetX MNXR102029.
- Cytosine + H2O + H+ => Ammonium + Uracil in the cytosol. Cytosine deaminase (EC 3.5.4.1), encoded by WP_055985364.1. Rhea 20605, 20606; KEGG R00974; MetaNetX MNXR96927.
- ATP + CMP <=> ADP + CDP in the cytosol. Cytidylate kinase (CMP) (EC 2.7.4.14, 2.7.4.25), encoded by WP_055986949.1. Rhea 11600, 11601; KEGG R00512; MetaNetX MNXR97047.
- ATP + CDP <=> ADP + CTP in the cytosol. Nucleoside-diphosphate kinase (ATP:CDP) (EC 2.7.4.6), encoded by WP_055978893.1. Rhea 25237, 25238; KEGG R00570; MetaNetX MNXR101936.
- CTP + H2O => CDP + H+ + Phosphate in the cytosol. Nucleoside-triphosphatase (CTP) (EC 3.6.1.15, 3.6.1.5), encoded by WP_055978895.1 or WP_185113798.1. Rhea 29387, 29388; KEGG R00569; MetaNetX MNXR102045.
- CDP + H+ + Phosphoenolpyruvate => CTP + Pyruvate in the cytosol. Pyruvate kinase(4) (EC 2.7.1.40), encoded by WP_055981629.1. KEGG R00572; MetaNetX MNXR103373.
- CTP + H2O => CMP + H+ + Diphosphate in the cytosol. Nucleoside triphosphate pyrophosphorylase (ctp) (EC 3.6.1.65, 3.6.1.8, 3.6.1.9), encoded by WP_055980703.1 or WP_055982260.1. Rhea 27762, 27763; KEGG R00515; MetaNetX MNXR102053.
- CTP + Reduced thioredoxin => DCTP + H2O + Oxidized thioredoxin in the cytosol. Ribonucleoside triphosphate reductase  CTP (EC 1.17.4.2), encoded by WP_055986927.1. KEGG R02022; MetaNetX MNXR104076.
- DCTP + H2O + H+ => DUTP + Ammonium in the cytosol. DCTP deaminase (EC 3.5.4.13), encoded by WP_055986561.1. Rhea 22680, 22681; KEGG R02325; MetaNetX MNXR97201.
- DUTP + H2O => DUMP + H+ + Diphosphate in the cytosol. DUTP diphosphatase (EC 3.6.1.-, 3.6.1.23, 3.6.1.9), encoded by WP_055982260.1. Rhea 10248, 10249; KEGG R02100; MetaNetX MNXR97822.
- DUMP + H2O => Deoxyuridine + Phosphate in the cytosol. 5'-nucleotidase (dUMP) (EC 3.1.3.5, 3.1.3.89), encoded by WP_055982513.1 or WP_055985792.1 or WP_055986577.1. Rhea 29355, 29356; KEGG R02102; MetaNetX MNXR102028.
- ATP + Deoxyuridine => ADP + DUMP + H+ in the cytosol. Deoxyuridine kinase (ATP:Deoxyuridine) (EC 2.7.1.145, 2.7.1.21), encoded by WP_055985811.1. Rhea 28206, 28207; KEGG R02099; MetaNetX MNXR97817.
- DUMP + 5,10-Methylenetetrahydrofolate => 7,8-Dihydrofolate + DTMP in the cytosol. Thymidylate synthase (EC 2.1.1.45), encoded by WP_055988087.1. Rhea 12104, 12105; KEGG R02101; MetaNetX MNXR104889.
- ATP + DTMP <=> ADP + DTDP in the cytosol. DTMP kinase (EC 2.7.4.12, 2.7.4.13, 2.7.4.9), no gene assigned. Rhea 13517, 13518; KEGG R02094; MetaNetX MNXR97804.
- ATP + DTDP <=> ADP + DTTP in the cytosol. Nucleoside-diphosphate kinase (ATP:dTDP) (EC 2.7.4.6), encoded by WP_055978893.1. Rhea 27682, 27683; KEGG R02093; MetaNetX MNXR101937.
- DTTP + H2O => DTMP + H+ + Diphosphate in the cytosol. Nucleoside triphosphate pyrophosphorylase (dttp) (EC 3.6.1.19, 3.6.1.9), encoded by WP_055982260.1 or WP_055985856.1. Rhea 28534, 28535; KEGG R11323; MetaNetX MNXR97809.
- DTMP + H2O => Phosphate + Thymidine in the cytosol. 5'-nucleotidase (dTMP) (EC 3.1.3.35, 3.1.3.5, 3.1.3.89), encoded by WP_055982513.1 or WP_055985792.1 or WP_055986577.1. Rhea 11080, 11081; KEGG R01569; MetaNetX MNXR102035.
- ATP + Thymidine => ADP + DTMP + H+ in the cytosol. Thymidine kinase (ATP:thymidine) (EC 2.7.1.145, 2.7.1.21), encoded by WP_055985811.1. Rhea 19129, 19130; KEGG R01567; MetaNetX MNXR104885.
- ATP + DUDP <=> ADP + DUTP in the cytosol. Nucleoside-diphosphate kinase (ATP:dUDP) (EC 2.7.4.6), encoded by WP_055978893.1. Rhea 28582, 28583; KEGG R02331; MetaNetX MNXR101938.
- ATP + DCDP <=> ADP + DCTP in the cytosol. Nucleoside-diphosphate kinase (ATP:dCDP) (EC 2.7.4.6), encoded by WP_055978893.1. Rhea 27678, 27679; KEGG R02326; MetaNetX MNXR101939.
- DCTP + H2O => DCMP + H+ + Diphosphate in the cytosol. Nucleoside triphosphate pyrophosphorylase (dctp) (EC 3.6.1.12, 3.6.1.65, 3.6.1.9), encoded by WP_055980703.1 or WP_055982260.1. Rhea 22636, 22637; KEGG R01668; MetaNetX MNXR97203.
- ATP + DCMP <=> ADP + DCDP in the cytosol. Cytidylate kinase (dCMP) (EC 2.7.4.13, 2.7.4.14, 2.7.4.25), encoded by WP_055986949.1. Rhea 25094, 25095; KEGG R01665; MetaNetX MNXR97053.
- DCMP + H2O => Deoxycytidine + Phosphate in the cytosol. 5'-nucleotidase (dCMP) (EC 3.1.3.5, 3.1.3.89), encoded by WP_055982513.1 or WP_055985792.1. Rhea 29363, 29364; KEGG R01664; MetaNetX MNXR102033.
- Deoxycytidine + H2O + H+ => Deoxyuridine + Ammonium in the cytosol. Deoxycytidine deaminase (EC 3.5.4.5), encoded by WP_055986561.1 or WP_055988012.1. Rhea 13433, 13434; KEGG R02485; MetaNetX MNXR97207.
- CDP + Reduced thioredoxin => DCDP + H2O + Oxidized thioredoxin in the cytosol. Ribonucleoside-diphosphate reductase (CDP) (EC 1.17.4.1), encoded by WP_055982963.1 or WP_055984624.1 or WP_055988636.1 or (WP_055982963.1 and WP_055984624.1) or (WP_055984624.1 and WP_055984630.1) or (WP_055984624.1 and WP_055986927.1) or (WP_055978828.1 and WP_055984624.1 and WP_055984630.1). KEGG R02024; MetaNetX MNXR104064.
- CDP + Glutaredoxin (reduced) => DCDP + Glutaredoxin (oxidized) + H2O in the cytosol. Ribonucleoside-diphosphate reductase (CDP) (glutaredoxin), encoded by WP_055984624.1 and WP_055984630.1. MetaNetX MNXR104065.
- 2 GTP => Cyclic diguanosine monophosphate + 2 Diphosphate in the cytosol. Diguanylate cyclase, encoded by WP_027380477.1 or WP_055979431.1 or WP_055985309.1 or WP_055985961.1 or WP_082504879.1. MetaNetX MNXR97353.
- GTP + H2O + H+ => Ammonium + XTP in the cytosol. GTP amine hydrolysis (spontaneous), spontaneous (no gene). MetaNetX MNXR100459.
- H2O + XTP => H+ + Diphosphate + Xanthosine 5'-phosphate in the cytosol. Nucleoside triphosphate pyrophosphorylase (xtp) (EC 3.6.1.-, 3.6.1.66), encoded by WP_055982260.1 or WP_185113798.1. Rhea 28610, 28611; KEGG R02720; MetaNetX MNXR102051.
- GTP => 3',5'-Cyclic GMP + Diphosphate in the cytosol. Guanylate cyclase (EC 4.6.1.1, 4.6.1.2), encoded by WP_055979655.1 or WP_055988059.1 or WP_157844698.1 or WP_185113778.1. Rhea 13665, 13666; KEGG R00434; MetaNetX MNXR100463.
- 3',5'-Cyclic GMP + H2O => GMP + H+ in the cytosol. 3',5'-cyclic-nucleotide phosphodiesterase (EC 3.1.4.17, 3.1.4.35), encoded by WP_055984733.1. Rhea 16957, 16958; KEGG R01234; MetaNetX MNXR100078.
- 5-Phosphoguanylyl(3->5)guanosine + H2O => 2 GMP + H+ in the cytosol. Linear diguanylate phosphodiesterase, no gene assigned. MetaNetX MNXR101036.
- ATP + GDP <=> ADP + GTP in the cytosol. Nucleoside-diphosphate kinase (ATP:GDP) (EC 2.7.4.6), encoded by WP_055978893.1. Rhea 27686, 27687; KEGG R00330; MetaNetX MNXR96119.
- ATP + UDP <=> ADP + UTP in the cytosol. Nucleoside-diphosphate kinase (ATP:UDP) (EC 2.7.4.6), encoded by WP_055978893.1. Rhea 25098, 25099; KEGG R00156; MetaNetX MNXR101935.
- H2O + UTP => H+ + Diphosphate + UMP in the cytosol. Nucleoside triphosphate pyrophosphorylase (utp) (EC 3.6.1.8, 3.6.1.9), encoded by WP_055982260.1 or WP_055985856.1. Rhea 29395, 29396; KEGG R00662; MetaNetX MNXR102055.
- Reduced thioredoxin + UTP => DUTP + H2O + Oxidized thioredoxin in the cytosol. Ribonucleoside triphosphate reductase  UTP (EC 1.17.4.2), encoded by WP_055986927.1. KEGG R02023; MetaNetX MNXR104079.
- ATP + H+ + Nicotinate D-ribonucleotide <=> Deamino-NAD+ + Diphosphate in the cytosol. Nicotinate-nucleotide adenylyltransferase (EC 2.7.7.1, 2.7.7.18), encoded by WP_055987437.1. Rhea 22860, 22861; KEGG R03005; MetaNetX MNXR101978.
- CMP + H2O => Cytidine + Phosphate in the cytosol. 5'-nucleotidase (CMP) (EC 3.1.3.5, 3.1.3.91), encoded by WP_055982513.1 or WP_055982515.1 or WP_055985792.1. Rhea 29367, 29368; KEGG R00511; MetaNetX MNXR102034.
- Cytidine + H2O + H+ => Ammonium + Uridine in the cytosol. Cytidine deaminase (EC 3.5.4.5), encoded by WP_055988012.1. Rhea 16069, 16070; KEGG R01878; MetaNetX MNXR97039.
- ATP + Cytidine => ADP + CMP + H+ in the cytosol. ATP:cytidine 5'-phosphotransferase (EC 2.7.1.213, 2.7.1.48), encoded by WP_055987285.1. Rhea 24674, 24675; KEGG R00513; MetaNetX MNXR97041.
- Cytidine + GTP => CMP + GDP + H+ in the cytosol. Cytidine kinase (GTP) (EC 2.7.1.213, 2.7.1.48), encoded by WP_055987285.1. Rhea 28162, 28163; KEGG R00517; MetaNetX MNXR97042.
- AMP + H2O => Adenosine + Phosphate in the cytosol. 5'-nucleotidase (AMP) (EC 3.1.3.5), encoded by WP_055982513.1 or WP_055982515.1 or WP_055985792.1. Rhea 29375, 29376; KEGG R00183; MetaNetX MNXR102037.
- Adenosine + H2O + H+ => Inosine + Ammonium in the cytosol. Adenosine deaminase (EC 3.5.4.4), encoded by WP_055985364.1 or WP_055988276.1. Rhea 24408, 24409; KEGG R01560; MetaNetX MNXR95432.
- Adenosine + ATP => ADP + AMP + H+ in the cytosol. Adenosine kinase (EC 2.7.1.20, 2.7.1.74), encoded by WP_055982930.1 or WP_055983069.1 or WP_055983609.1. Rhea 20824, 20825; KEGG R00185; MetaNetX MNXR95456.
- GTP + H2O => GDP + H+ + Phosphate in the cytosol. Nucleoside-triphosphatase (GTP) (EC 3.6.1.15, 3.6.1.5, 3.6.5.1, 3.6.5.2, 3.6.5.3, 3.6.5.4, 3.6.5.5, 3.6.5.6), encoded by WP_055978895.1 or WP_055985552.1 or WP_055986864.1 or WP_055987530.1 or WP_055987609.1 or (WP_055983809.1 and WP_055987530.1). Rhea 19669, 19670; KEGG R00335; MetaNetX MNXR102043.
- GTP + H2O => GMP + H+ + Diphosphate in the cytosol. Nucleoside triphosphate pyrophosphorylase (gtp) (EC 3.6.1.-, 3.6.1.8, 3.6.1.9), encoded by WP_055980703.1 or WP_055982260.1. Rhea 29391, 29392; KEGG R00426; MetaNetX MNXR102052.
- ATP + H2O => AMP + H+ + Diphosphate in the cytosol. Nucleoside triphosphate pyrophosphorylase (atp) (EC 3.6.1.8, 3.6.1.9), encoded by WP_055982260.1. Rhea 14245, 14246; KEGG R00087; MetaNetX MNXR102054.
- GTP + H2O => Guanosine + Inorganic triphosphate in the cytosol. Nucleoside triphosphate tripolyhydrolase, encoded by WP_055982629.1. Rhea 30559, 30560; MetaNetX MNXR102058.
- H+ + Phosphoenolpyruvate + UDP => Pyruvate + UTP in the cytosol. Pyruvate kinase(2) (EC 2.7.1.40), encoded by WP_055981629.1. KEGG R00659; MetaNetX MNXR103372.
- GDP + H+ + Phosphoenolpyruvate => GTP + Pyruvate in the cytosol. Pyruvate kinase(3) (EC 2.7.1.40), encoded by WP_055981629.1. Rhea 30295, 30296; KEGG R00430; MetaNetX MNXR100460.
- ADP + Reduced thioredoxin => DADP + H2O + Oxidized thioredoxin in the cytosol. Ribonucleoside-diphosphate reductase (ADP) (EC 1.17.4.1), encoded by WP_055982963.1 or WP_055984624.1 or WP_055988636.1 or (WP_055982963.1 and WP_055984624.1) or (WP_055984624.1 and WP_055984630.1) or (WP_055984624.1 and WP_055986927.1) or (WP_055978828.1 and WP_055984624.1 and WP_055984630.1). KEGG R02017; MetaNetX MNXR104060.
- ATP + DAMP <=> ADP + DADP in the cytosol. Deoxyadenylate kinase (EC 2.7.4.11, 2.7.4.13, 2.7.4.3), encoded by WP_055982930.1. Rhea 23100, 23101; KEGG R01547; MetaNetX MNXR96117.
- ATP + DADP <=> ADP + DATP in the cytosol. Nucleoside-diphosphate kinase (ATP:dADP) (EC 2.7.4.6), encoded by WP_055978893.1. Rhea 27674, 27675; KEGG R01137; MetaNetX MNXR101940.
- DATP + H2O + H+ => DITP(4-) + Ammonium in the cytosol. DATP amine hydrolysis (spontaneous), spontaneous (no gene). MetaNetX MNXR97174.
- DITP(4-) + H2O => DIMP C10H12N4O7P + H+ + Diphosphate in the cytosol. Nucleoside triphosphate pyrophosphorylase (ditp) (EC 3.6.1.-, 3.6.1.66), encoded by WP_055982260.1 or WP_185113798.1. Rhea 28342, 28343; KEGG R03531; MetaNetX MNXR102050.
- DIMP C10H12N4O7P + H2O => Deoxyinosine + Phosphate in the cytosol. 5'-nucleotidase (dIMP), no gene assigned. Rhea 29383, 29384; MetaNetX MNXR102031.
- DATP + H2O => DAMP + H+ + Diphosphate in the cytosol. Nucleoside triphosphate pyrophosphorylase (datp) (EC 3.6.1.19, 3.6.1.9), encoded by WP_055982260.1. Rhea 28334, 28335; MetaNetX MNXR97173.
- DAMP + H2O => Deoxyadenosine + Phosphate in the cytosol. 5'-nucleotidase (dAMP) (EC 3.1.3.5, 3.1.3.89), encoded by WP_055982513.1 or WP_055982515.1 or WP_055985792.1. Rhea 29371, 29372; KEGG R02088; MetaNetX MNXR102036.
- Deoxyadenosine + H2O + H+ => Deoxyinosine + Ammonium in the cytosol. Deoxyadenosine deaminase (EC 3.5.4.4), encoded by WP_055985364.1 or WP_055988276.1. Rhea 28190, 28191; KEGG R02556; MetaNetX MNXR97076.
- ADP + Glutaredoxin (reduced) => DADP + Glutaredoxin (oxidized) + H2O in the cytosol. Ribonucleoside-diphosphate reductase (ADP) (glutaredoxin), encoded by WP_055984624.1 and WP_055984630.1. MetaNetX MNXR104061.
- GDP + Reduced thioredoxin => DGDP + H2O + Oxidized thioredoxin in the cytosol. Ribonucleoside-diphosphate reductase (GDP) (EC 1.17.4.1), encoded by WP_055982963.1 or WP_055984624.1 or WP_055988636.1 or (WP_055982963.1 and WP_055984624.1) or (WP_055984624.1 and WP_055984630.1) or (WP_055984624.1 and WP_055986927.1) or (WP_055978828.1 and WP_055984624.1 and WP_055984630.1). KEGG R02019; MetaNetX MNXR104062.
- ATP + DGMP <=> ADP + DGDP in the cytosol. Deoxyguanylate kinase (dGMP:ATP) (EC 2.7.4.12, 2.7.4.13, 2.7.4.8), encoded by WP_055984168.1. Rhea 12697, 12698; KEGG R02090; MetaNetX MNXR97320.
- ATP + DGDP <=> ADP + DGTP in the cytosol. Nucleoside-diphosphate kinase (ATP:dGDP) (EC 2.7.4.6), encoded by WP_055978893.1. Rhea 27690, 27691; KEGG R01857; MetaNetX MNXR96118.
- DGTP + H2O => DGMP + H+ + Diphosphate in the cytosol. Nucleoside triphosphate pyrophosphorylase (dgtp) (EC 3.6.1.-, 3.6.1.19, 3.6.1.9), encoded by WP_055980703.1 or WP_055982260.1. Rhea 28362, 28363; KEGG R01855; MetaNetX MNXR102049.
- DGMP + H2O => Deoxyguanosine + Phosphate in the cytosol. 5'-nucleotidase (dGMP) (EC 3.1.3.5, 3.1.3.89), encoded by WP_055982513.1 or WP_055982515.1 or WP_055985792.1. Rhea 29379, 29380; KEGG R01968; MetaNetX MNXR102038.
- DGTP + H2O => Deoxyguanosine + Inorganic triphosphate in the cytosol. Nucleoside triphosphate tripolyhydrolase (EC 3.1.5.1), encoded by WP_055980243.1 or WP_055982629.1. Rhea 15193, 15194; KEGG R01856; MetaNetX MNXR102057.
- GDP + Glutaredoxin (reduced) => DGDP + Glutaredoxin (oxidized) + H2O in the cytosol. Ribonucleoside-diphosphate reductase (GDP) (glutaredoxin), encoded by WP_055984624.1 and WP_055984630.1. MetaNetX MNXR104063.
- Reduced thioredoxin + UDP => DUDP + H2O + Oxidized thioredoxin in the cytosol. Ribonucleoside-diphosphate reductase (UDP) (EC 1.17.4.1), encoded by WP_055982963.1 or WP_055984624.1 or WP_055988636.1 or (WP_055982963.1 and WP_055984624.1) or (WP_055984624.1 and WP_055984630.1) or (WP_055984624.1 and WP_055986927.1) or (WP_055978828.1 and WP_055984624.1 and WP_055984630.1). KEGG R02018; MetaNetX MNXR104066.
- Glutaredoxin (reduced) + UDP => DUDP + Glutaredoxin (oxidized) + H2O in the cytosol. Ribonucleoside-diphosphate reductase (UDP) (glutaredoxin), encoded by WP_055984624.1 and WP_055984630.1. MetaNetX MNXR104067.
- ATP + Reduced thioredoxin => DATP + H2O + Oxidized thioredoxin in the cytosol. Ribonucleoside triphosphate reductase  ATP (EC 1.17.4.2), encoded by WP_055986927.1. KEGG R02014; MetaNetX MNXR104070.
- GTP + Reduced thioredoxin => DGTP + H2O + Oxidized thioredoxin in the cytosol. Ribonucleoside triphosphate reductase  GTP (EC 1.17.4.2), encoded by WP_055986927.1. KEGG R02020; MetaNetX MNXR104073.

Genes: WP_055985364.1, WP_055988276.1, WP_055982888.1, WP_055983143.1, WP_055982930.1, WP_055984168.1, WP_055982803.1, WP_157844698.1, WP_055983069.1, WP_055983609.1, WP_055980703.1, WP_055987736.1, WP_055985479.1, WP_055981528.1, WP_055988507.1, WP_055988012.1, WP_055987285.1, WP_055986949.1, WP_055986561.1, WP_027380477.1, WP_055979431.1, WP_055985309.1, WP_055985961.1, WP_082504879.1, WP_055985811.1, WP_055978769.1, WP_055982434.1, WP_055983882.1, WP_055982260.1, WP_055979655.1, WP_055988059.1, WP_185113778.1, WP_055982932.1, WP_055983091.1, WP_055983095.1, WP_055983100.1, WP_055978893.1, WP_055987437.1, WP_055982513.1, WP_055985792.1, WP_055986577.1, WP_055982515.1, WP_055978895.1, WP_055985552.1, WP_055986864.1, WP_055987530.1, WP_055987609.1, WP_055983809.1, WP_185113798.1, WP_055985856.1, WP_055980243.1, WP_055982629.1, WP_055984733.1, WP_055981629.1, WP_055982963.1, WP_055984624.1, WP_055988636.1, WP_055984630.1, WP_055986927.1, WP_055978828.1, WP_055988087.1, WP_055986954.1, WP_055984339.1

Subsystem: Nucleotide Salvage Pathway